AGORA 1.03 Prevotella denticola DSM20614: Plant polysaccharide degradation
Organism: Prevotella denticola DSM20614
3 reactions and 3 genes.

1. Inulin degradation by beta-2->1-fructanase (INULINASE)
   29 H2O + Chicory inulin, 30 monosaccharide units (29 fru, 1 glc) on average => 29 D-Fructose + D-glucose  (cytosol)

2. Raffinose galactohydrolase (RAFGH), EC 3.2.1, 3.2.1.22
   H2O + Raffinose => D-Galactose + Sucrose  (cytosol)

3. sucrose hydrolyzing enzyme (SUCR), EC 2.4.1.10, 2.4.1.4, 2.4.1.9
   H2O + Sucrose => D-Fructose + D-glucose  (cytosol)
   Genes: g.207238.CDS.272 or g.207238.CDS.2378 or g.207238.CDS.1067